2702.174 (emmamglass/bacterialvaginosis_interactions): Selenocompound metabolism
Organism: Gardnerella vaginalis
4 reactions and 11 genes.
The model file names no subsystems; reactions are grouped by the subsystem or pathway that their identifiers have in BiGG, VMH, KEGG or MetaCyc, so a group may be only a fragment of its pathway.
Gene identifiers with a prefix, such as pcay:FRD00_13355, appear to be sequence matches in KEGG and can belong to other species.

reaction | equation | compartment | EC | gene rule | PMID
rxn23129_c: ATP:selenate adenylyltransferase | Selenate + ATP <=> PPi + Adenylylselenate | cytosol | 2.7.7.4 | pcay:FRD00_13355 or pmob:HG718_01310 or azt:TSH58p_03810 or rpe:RPE_1761 or abq:ABAZ39_06030 | -
rxn32752_c: Hydrogen selenide:NADP+ oxidoreductase | Selenite + 3 NADPH + 4 H+ <=> Selenide + 3 H2O + 3 NADP | cytosol | 1.8.1.-, 1.8.1.9 | ffa:FFWV33_10370 or myv:G155_14230 or gva:HMPREF0424_0054 or sfu:Sfum_3874 | -
rxn16213_c: methaneselenol:NADP+ oxidoreductase | Methylselenic acid + 2 NADPH + 3 H+ <=> Methaneselenol + 2 H2O + 2 NADP | cytosol | 1.8.1.9 | ffa:FFWV33_10370 or myv:G155_14230 or gva:HMPREF0424_0054 or sfu:Sfum_3874 | -
rxn16206_c: 5-methyltetrahydropteroyltri-L-glutamate:L-selenohomocysteine Se-methyltransferase | Selenohomocysteine + 5-Methyltetrahydropteroyltri-L-glutamate <=> Tetrahydropteroyltri-L-glutamate + Selenomethionine | cytosol | 2.1.1.13, 2.1.1.14 | gva:HMPREF0424_0934 or daa:AKL17_2636 | -

Genes: pcay:FRD00_13355, pmob:HG718_01310, azt:TSH58p_03810, rpe:RPE_1761, abq:ABAZ39_06030, ffa:FFWV33_10370, myv:G155_14230, gva:HMPREF0424_0054, sfu:Sfum_3874, gva:HMPREF0424_0934, daa:AKL17_2636